Gut microbiome atlas model msp_1191c: Thiamine metabolism
Organism: Atopobium parvulum (metagenomic species pangenome msp_1191c)
8 reactions.
The model file names no subsystems; reactions are grouped by the subsystem or pathway that their identifiers have in BiGG, VMH, KEGG or MetaCyc, so a group may be only a fragment of its pathway.

reaction | equation | compartment | EC | gene rule | PMID
rxn03108: ATP:4-amino-2-methyl-5-phosphomethylpyrimidine phosphotransferase | ATP + 4-Amino-5-phosphomethyl-2-methylpyrimidine <=> ADP + 4-Amino-2-methyl-5-diphosphomethylpyrimidine | cytosol | 2.7.4.7 | - | -
rxn02305: 2-Methyl-4-amino-5-hydroxymethylpyrimidine-diphosphate:4-methyl-5- | H+ + 4-Methyl-5--2-phosphoethyl-thiazole + 4-Amino-2-methyl-5-diphosphomethylpyrimidine <=> PPi + Thiamine phosphate | cytosol | 2.5.1.3 | - | -
rxn01539: thiamin phosphatase, extracellular | H2O + Thiamine phosphate => Phosphate + H+ + Thiamin | cytosol | 3.1.3.-, 3.1.3.2 | - | -
rxn00440: ATP:thiamin pyrophosphotransferase | ATP + Thiamin => AMP + TPP | cytosol | 2.7.6.2 | - | -
rxn00436: Thiamin diphosphate phosphohydrolase | H2O + TPP => Phosphate + H+ + Thiamine phosphate | cytosol | 3.6.1.15 | - | -
rxn00437: ATP:thiamin pyrophosphotransferase | ATP + TPP <=> ADP + Thiamin triphosphate | cytosol | 2.7.4.15, 2.7.6.2 | - | -
rxn03909: 1-Deoxy-D-xylulose-5-phosphate pyruvate-lyase (carboxylating) | Pyruvate + H+ + Glyceraldehyde3-phosphate => CO2 + 1-deoxy-D-xylulose5-phosphate | cytosol | 2.2.1.7 | - | -
rxn07292: L-cysteine:[ThiI] sulfurtransferase | L-Cysteine + C15811 <=> L-Alanine + C15812 | cytosol | 2.8.1.7 | - | -